Cardiolipin Biosynthesis CL(a-13:0/i-12:0/i-18:0/i-17:0) (SMP0045483, PW046389)

Organism: Homo sapiens
Category: Disease

Description:
Cardiolipin (CL) is an important component of the inner mitochondrial membrane where it constitutes about 20% of the total lipid composition. It is essential for the optimal function of numerous enzymes that are involved in mitochondrial energy metabolism. (Wikipedia) Cardiolipin biosynthesis occurs mainly in the mitochondria, but there also exists an alternative synthesis route for CDP-diacylglycerol that takes place in the endoplasmic reticulum. This second route may supplement this pathway. All membrane-localized enzymes are coloured dark green in the image. First, dihydroxyacetone phosphate (or glycerone phosphate) from glycolysis is used by the cytosolic enzyme glycerol-3-phosphate dehydrogenase [NAD(+)] to synthesize sn-glycerol 3-phosphate. Second, the mitochondrial outer membrane enzyme glycerol-3-phosphate acyltransferase esterifies an acyl-group to the sn-1 position of sn-glycerol 3-phosphate to form 1-acyl-sn-glycerol 3-phosphate (lysophosphatidic acid or LPA). Third, the enzyme 1-acyl-sn-glycerol-3-phosphate acyltransferase converts LPA into phosphatidic acid (PA or 1,2-diacyl-sn-glycerol 3-phosphate) by esterifying an acyl-group to the sn-2 position of the glycerol backbone. PA is then transferred to the inner mitochondrial membrane to continue cardiolipin synthesis. Fourth, magnesium-dependent phosphatidate cytidylyltransferase catalyzes the conversion of PA into CDP-diacylglycerol. Fifth, CDP-diacylglycerol--glycerol-3-phosphate 3-phosphatidyltransferase synthesizes phosphatidylglycerophosphate (PGP). Sixth, phosphatidylglycerophosphatase and protein-tyrosine phosphatase dephosphorylates PGP to form phosphatidylglycerol (PG). Last, cardiolipin synthase catalyzes the synthesis of cardiolipin by transferring a phosphatidyl group from a second CDP-diacylglycerol to PG. It requires a divalent metal cation cofactor. Newly synthesized cardiolipins undergo remodeling, a process carried out by the enzyme tafazzin. A mutated tafazzin gene disrupts this post-synthetic remodeling and causes Barth syndrome (BTHS), an X-linked human disease (PMID: 16973164). BTHS patients seem to lack acyl specificity and consequently, many potential cardiolipin species can exist (PMID: 16226238).

Steps:
1. NADH + Dihydroxyacetone phosphate + Hydrogen Ion => NAD + Glycerol 3-phosphate; catalyst: Glycerol-3-phosphate dehydrogenase [NAD(+)], cytoplasmic (GPD1)
2. Anteisotridecanoyl-CoA + Glycerol 3-phosphate => Coenzyme A + LPA(a-13:0/0:0); catalyst: Glycerol-3-phosphate acyltransferase 1, mitochondrial (GPAM)
3. Isododecanoyl-CoA + LPA(a-13:0/0:0) => Coenzyme A + PA(a-13:0/i-12:0); catalyst: 1-acyl-sn-glycerol-3-phosphate acyltransferase epsilon (AGPAT5)
4. PA(a-13:0/i-12:0) + Cytidine triphosphate => CDP-DG(a-13:0/i-12:0) + Pyrophosphate; catalyst: Phosphatidate cytidylyltransferase 2 (CDS2); EC 2.7.7.41
5. CDP-DG(a-13:0/i-12:0) + Glycerol 3-phosphate => Cytidine monophosphate + PGP(a-13:0/i-12:0); catalyst: CDP-diacylglycerol--glycerol-3-phosphate 3-phosphatidyltransferase, mitochondrial (PGS1); EC 2.7.8.5
6. Water + PGP(a-13:0/i-12:0) => PG(a-13:0/i-12:0) + Phosphate; catalyst: Phosphatidylglycerophosphatase and protein-tyrosine phosphatase 1 (PTPMT1)
7. PG(a-13:0/i-12:0) + CDP-DG(i-18:0/i-17:0) => Cytidine monophosphate + CL(a-13:0/i-12:0/i-18:0/i-17:0); catalyst: Cardiolipin synthase (CRLS1)

Linked pathways:
Glycolysis via Dihydroxyacetone phosphate

Proteins:
Phosphatidate cytidylyltransferase 2 (CDS2, O95674); Cardiolipin synthase (CRLS1, Q9UJA2); CDP-diacylglycerol--glycerol-3-phosphate 3-phosphatidyltransferase, mitochondrial (PGS1, Q32NB8); Glycerol-3-phosphate acyltransferase 1, mitochondrial (GPAM, Q9HCL2); Glycerol-3-phosphate dehydrogenase [NAD(+)], cytoplasmic (GPD1, P21695); Phosphatidylglycerophosphatase and protein-tyrosine phosphatase 1 (PTPMT1, Q8WUK0); 1-acyl-sn-glycerol-3-phosphate acyltransferase epsilon (AGPAT5, Q9NUQ2)

Metabolites:
Anteisotridecanoyl-CoA; CDP-DG(a-13:0/i-12:0); CDP-DG(i-18:0/i-17:0); CL(a-13:0/i-12:0/i-18:0/i-17:0); Coenzyme A; Cytidine monophosphate; Cytidine triphosphate; Dihydroxyacetone phosphate; Glycerol 3-phosphate; Hydrogen Ion; Isododecanoyl-CoA; LPA(a-13:0/0:0); NAD; NADH; PA(a-13:0/i-12:0); PG(a-13:0/i-12:0); PGP(a-13:0/i-12:0); Phosphate; Pyrophosphate; Water

References:
PMID 16678169, PMID 21173190, PMID 22409430, PMID 18238778, PMID 16460752, PMID 24549054, PMID 7772607, PMID 14702039, PMID 17974005